Chalmers_halov2 (helloftroy/PhD-Programs): fatty acid beta-oxidation I
Organism: an organism or community that the file does not name
3 reactions and 3 genes.
The model file names no subsystems; reactions are grouped by the subsystem or pathway that their identifiers have in BiGG, VMH, KEGG or MetaCyc, so a group may be only a fragment of its pathway.

1. long-chain-acyl-CoA dehydrogenase (LONG-CHAIN-ACYL-COA-DEHYDROGENASE-RXN)
   ETF-Oxidized + Saturated-Fatty-Acyl-CoA + H+ → ETF-Reduced + trans-2,3-dehydroacyl-CoA  (cytosol)
   Genes: TD01GL001317

2. short-chain acyl-CoA dehydrogenase (RXN-13449)
   ETF-Oxidized + H+ + Saturated-Fatty-Acyl-CoA → ETF-Reduced + trans-2,3-dehydroacyl-CoA  (cytosol)
   Genes: TD01GL002195

3. acyl-CoA dehydrogenase (ACYLCOADEHYDROG-RXN)
   ETF-Oxidized + H+ + Saturated-Fatty-Acyl-CoA → ETF-Reduced + trans-2,3-dehydroacyl-CoA  (cytosol)
   Genes: TD01GL002124